KBase model GCF_000484535.1: Nitrogen metabolism
Organism: Gloeobacter kilaueensis JS1
3 reactions and 4 genes.
The model file names no subsystems; reactions are grouped by the subsystem or pathway that their identifiers have in BiGG, VMH, KEGG or MetaCyc, so a group may be only a fragment of its pathway.

- H+ + H2CO3 <=> H2O + CO2 in the cytosol. carbonate hydro-lyase (carbon-dioxide-forming) (EC 4.2.1.1), encoded by GKIL_RS20570 and GKIL_RS10105.
- 2 H2O + NH3 + 6 Oxidizedferredoxin <=> 8 H+ + Nitrite + 6 Reducedferredoxin in the cytosol. Ammonia:ferredoxin oxidoreductase (EC 1.7.7.1), encoded by GKIL_RS01545.
- 3 NADH + 5 H+ + Nitrite => 2 H2O + 3 NAD + NH3 in the cytosol. ammonium-hydroxide:NADP+ oxidoreductase (EC 1.6.6.-, 1.7.1.15, 1.7.1.4), encoded by GKIL_RS20480.